One subsystem of AGORA2 Salmonella enterica subsp enterica serovar Typhimurium str STm8, a genome-scale metabolic model of Salmonella enterica subsp enterica serovar Typhimurium str STm8, version 2.01: 21 reactions and 38 genes.

1. Aminoacetone:Oxygen Oxidoreductase (Deaminating) (Flavin-Containing), EC 1.4.3.21, 1.4.3.4, 1.4.3.6
   ammonioacetone + H2O + O2 => Hydrogen peroxide + methylglyoxal + Ammonium  (cytosol)
   Genes: WP_001094307.1

2. aspartate kinase, irreversible
   L-aspartate + ATP => 4-Phospho-L-aspartate + ADP  (cytosol)
   Genes: 1218148.3.4.peg or 1218148.3.4224.peg or 1218148.3.4339.peg

3. aspartate-semialdehyde dehydrogenase, EC 1.2.1.11
   L-Aspartate 4-semialdehyde + NADP+ + phosphate <=> 4-Phospho-L-aspartate + H+ + NADPH  (cytosol)
   Genes: 1218148.3.3628_2.peg

4. Choline sulfate sulfohydrolase, EC 3.1.6.6
   Choline sulfate + H2O => Choline + H+ + sulfate  (cytosol)
   Genes: B576_RS33195

5. choline dehydrogenase, EC 1.1.1.-, 1.1.1.1
   Choline + NAD+ => betaine aldehyde + H+ + NADH  (cytosol)
   Genes: WP_000152563.1 or WP_000864924.1 or B576_RS35925 or B576_RS28740 or WP_001058724.1 or B576_RS29620

6. homoserine dehydrogenase (NADH), EC 1.1.1.3
   L-homoserine + NAD+ <=> L-Aspartate 4-semialdehyde + H+ + NADH  (cytosol)
   Genes: 1218148.3.4_1.peg or 1218148.3.4224_1.peg

7. homoserine dehydrogenase (NADPH), EC 1.1.1.3
   L-homoserine + NADP+ <=> L-Aspartate 4-semialdehyde + H+ + NADPH  (cytosol)
   Genes: 1218148.3.4.peg or 1218148.3.4224.peg

8. homoserine kinase, EC 2.7.1.39
   ATP + L-homoserine => ADP + H+ + O-phosphonato-L-homoserine(2-)  (cytosol)
   Genes: 1218148.3.5_6.peg

9. Threonine Synthase, EC 4.2.3.1
   H2O + O-phosphonato-L-homoserine(2-) => phosphate + L-threonine  (cytosol)
   Genes: 1218148.3.6.peg

10. Threonine aldolase
   L-threonine => Acetaldehyde + Glycine  (cytosol)
   Genes: 1218148.3.959.peg

11. glycine-cleavage complex, EC 1.4.4.2
   Glycine + H+ + Lipoylprotein => S-Aminomethyldihydrolipoylprotein + CO2  (cytosol)
   Genes: B576_RS31845 or WP_001266937.1

12. glycine cleavage complex, EC 2.1.2.10
   S-Aminomethyldihydrolipoylprotein + 5,6,7,8-Tetrahydrofolate => Dihydrolipolprotein + 5,10-Methylenetetrahydrofolate + Ammonium  (cytosol)
   Genes: (B576_RS31855 and B576_RS31850) or (WP_001028593.1 or B576_RS44250)

13. glycine-cleavage complex, EC 1.8.1.4
   Dihydrolipolprotein + NAD+ => H+ + Lipoylprotein + NADH  (cytosol)
   Genes: (B576_RS31850 and B576_RS31845) or (unknown gene and B576_RS31850 and unknown gene) or WP_000972957.1

14. Glycine Hydroxymethyltransferase, Reversible, EC 2.1.2.1
   L-serine + 5,6,7,8-Tetrahydrofolate <=> Glycine + H2O + 5,10-Methylenetetrahydrofolate  (cytosol)
   Genes: 1218148.3.2710.peg

15. glycine C-acetyltransferase irreversible
   Acetyl-CoA + Glycine => L-2-amino-3-oxobutanoic acid + CoA  (cytosol)
   Genes: 1218148.3.3816_4.peg

16. L-threonine dehydrogenase, EC 1.1.1.103
   NAD+ + L-threonine => L-2-amino-3-oxobutanoic acid + H+ + NADH  (cytosol)
   Genes: 1218148.3.3815.peg

17. L-Threonine Deaminase, EC 4.3.1.19
   L-threonine => 2-Oxobutanoate + Ammonium  (cytosol)
   Genes: 1218148.3.3332_2.peg or 1218148.3.4025_3.peg

18. O-carbamoyl-L-serine ammonia-lyase (decarboxylating; pyruvate-forming)
   H2O + H+ + O-Carbamoyl-L-serine <=> CO2 + 2 Ammonium + Pyruvate  (cytosol)
   Genes: WP_000626381.1 or WP_001738311.1

19. Phosphoserine Transaminase, EC 2.6.1.52
   3-phosphonatooxypyruvate(3-) + L-glutamate => 2-Oxoglutarate + O-Phospho-L-serine  (cytosol)
   Genes: 1218148.3.1001_2.peg

20. Phosphoserine Phosphatase (L-Serine), EC 3.1.3.3
   H2O + O-Phospho-L-serine => phosphate + L-serine  (cytosol)
   Genes: 1218148.3.2349_4.peg or 1218148.3.4718_4.peg or 1218148.3.4719_4.peg

21. d_Serine deaminase, EC 4.3.1.18
   D-serine => Ammonium + Pyruvate  (cytosol)
   Genes: B576_RS37335 or WP_000427997.1 or WP_000443208.1

Genes: WP_001094307.1, 1218148.3.3628_2.peg, 1218148.3.4.peg, 1218148.3.4224.peg, 1218148.3.4339.peg, WP_000152563.1, WP_000864924.1, B576_RS35925, B576_RS28740, WP_001058724.1, B576_RS29620, B576_RS33195, B576_RS31845, WP_001266937.1, B576_RS31855, B576_RS31850, WP_001028593.1, B576_RS44250, WP_000972957.1, 1218148.3.2710.peg, 1218148.3.3816_4.peg, 1218148.3.4_1.peg, 1218148.3.4224_1.peg, 1218148.3.5_6.peg, WP_000626381.1, WP_001738311.1, 1218148.3.1001_2.peg, 1218148.3.2349_4.peg, 1218148.3.4718_4.peg, 1218148.3.4719_4.peg, B576_RS37335, WP_000427997.1, WP_000443208.1, 1218148.3.959.peg, 1218148.3.3815.peg, 1218148.3.3332_2.peg, 1218148.3.4025_3.peg, 1218148.3.6.peg

Subsystem: Glycine, serine, alanine, and threonine metabolism